# Cardiolipin Biosynthesis CL(22:5(4Z,7Z,10Z,13Z,16Z)/22:5(7Z,10Z,13Z,16Z,19Z)/22:5(4Z,7Z,10Z,13Z,16Z)/18:4(6Z,9Z,12Z,15Z)) (SMP0255326)

Organism: Homo sapiens
Category: Metabolite Pathway / Metabolic

## Summary
Cardiolipin (CL) is an important component of the inner mitochondrial membrane where it constitutes about 20% of the total lipid composition. It is essential for the optimal function of numerous enzymes that are involved in mitochondrial energy metabolism (Wikipedia). Cardiolipin biosynthesis occurs mainly in the mitochondria, but there also exists an alternative synthesis route for CDP-diacylglycerol that takes place in the endoplasmic reticulum. This second route may supplement this pathway. All membrane-localized enzymes are coloured dark green in the image. First, dihydroxyacetone phosphate (or glycerone phosphate) from glycolysis is used by the cytosolic enzyme glycerol-3-phosphate dehydrogenase [NAD(+)] to synthesize sn-glycerol 3-phosphate. Second, the mitochondrial outer membrane enzyme glycerol-3-phosphate acyltransferase esterifies an acyl-group to the sn-1 position of sn-glycerol 3-phosphate to form 1-acyl-sn-glycerol 3-phosphate (lysophosphatidic acid or LPA). Third, the enzyme 1-acyl-sn-glycerol-3-phosphate acyltransferase converts LPA into phosphatidic acid (PA or 1,2-diacyl-sn-glycerol 3-phosphate) by esterifying an acyl-group to the sn-2 position of the glycerol backbone. PA is then transferred to the inner mitochondrial membrane to continue cardiolipin synthesis. Fourth, magnesium-dependent phosphatidate cytidylyltransferase catalyzes the conversion of PA into CDP-diacylglycerol. Fifth, CDP-diacylglycerol--glycerol-3-phosphate 3-phosphatidyltransferase synthesizes phosphatidylglycerophosphate (PGP). Sixth, phosphatidylglycerophosphatase and protein-tyrosine phosphatase dephosphorylates PGP to form phosphatidylglycerol (PG). Last, cardiolipin synthase catalyzes the synthesis of cardiolipin by transferring a phosphatidyl group from a second CDP-diacylglycerol to PG. It requires a divalent metal cation cofactor.

## References
PMID 16678169, PMID 21173190, PMID 22409430, PMID 18238778, PMID 16460752, PMID 24549054, PMID 7772607, PMID 14702039, PMID 17974005